iIT341_active (SystemsBioinformatics/ecmtool): Arginine and proline metabolism
Organism: Helicobacter pylori 26695
14 reactions and 6 genes.
The model file names no subsystems; reactions are grouped by the subsystem or pathway that their identifiers have in BiGG, VMH, KEGG or MetaCyc, so a group may be only a fragment of its pathway.

- S-Adenosyl-L-methionine + H+ <-> S-Adenosylmethioninamine + CO2 in the cytosol. Adenosylmethionine decarboxylase (EC 4.1.1.50), no gene assigned.
- S-Adenosylmethioninamine + Putrescine -> 5-Methylthioadenosine + H+ + Spermidine in the cytosol. Spermidine synthase (EC 2.5.1.16), encoded by speE.
- 5-Methylthioadenosine + H2O -> 5-Methylthio-D-ribose + Adenine in the cytosol. Methylthioadenosine nucleosidase (EC 3.2.2.9, 3.2.2.16), encoded by HP0089.
- 5-Methylthio-D-ribose + ATP -> 5-Methylthio-5-deoxy-D-ribose 1-phosphate + ADP + H+ in the cytosol. 5-methylthioribose kinase (EC 2.7.1.100), no gene assigned.
- 5-Methylthio-5-deoxy-D-ribose 1-phosphate <-> 5-Methylthio-5-deoxy-D-ribulose 1-phosphate in the cytosol. 5-methylthioribose-1-phosphate isomerase (EC 5.3.1.23), no gene assigned.
- 5-Methylthio-5-deoxy-D-ribulose 1-phosphate <-> 2,3-diketo-5-methylthio-1-phosphopentane + H2O in the cytosol. 5-Methylthio-5-deoxy-D-ribulose 1-phosphate dehydratase (EC 4.2.1.109), no gene assigned.
- 2,3-diketo-5-methylthio-1-phosphopentane + H2O + O2 -> 2-keto-4-methylthiobutyrate + Formate + 2 H+ + Phosphate in the cytosol. 2,3-diketo-5-methylthio-1-phosphopentane degradation reaction, no gene assigned.
- 2-keto-4-methylthiobutyrate + L-Glutamine + H+ -> L-Glutamate + L-Methionine in the cytosol. 2-keto-4-methylthiobutyrate transamination, no gene assigned.
- L-Arginine + H+ -> Agmatine + CO2 in the cytosol. Arginine decarboxylase (EC 4.1.1.19), encoded by HP0422.
- Agmatine + H2O -> Putrescine + Urea in the cytosol. Agmatinase (EC 3.5.3.11), no gene assigned.
- 2 ATP + L-Glutamine + H2O + Bicarbonate -> 2 ADP + Carbamoyl phosphate + L-Glutamate + 2 H+ + Phosphate in the cytosol. Carbamoyl-phosphate synthase (glutamine-hydrolysing) (EC 6.3.5.5), encoded by HP1237 and carB.
- 2-Oxoglutarate + Ornithine -> L-Glutamate 5-semialdehyde + L-Glutamate in the cytosol. Ornithine transaminase (EC 2.6.1.13), no gene assigned.
- L-Glutamate 5-semialdehyde <-> 1-Pyrroline-5-carboxylate + H2O + H+ in the cytosol. L-glutamate 5-semialdehyde dehydratase (spontaneous), no gene assigned.
- 1-Pyrroline-5-carboxylate + 2 H+ + Nicotinamide adenine dinucleotide phosphate - reduced -> Nicotinamide adenine dinucleotide phosphate + L-Proline in the cytosol. Pyrroline-5-carboxylate reductase (EC 1.5.1.2), encoded by HP1158.

Genes: HP0422, HP1237, carB, HP0089, speE, HP1158